SRR9275402.asm1 (Gibbons-Lab/2021_microbiome_course_data): Murein Biosynthesis
Organism: an organism or community that the file does not name
11 reactions and 5 genes.
The model file names no subsystems; reactions are grouped by the subsystem or pathway that their identifiers have in BiGG, VMH, KEGG or MetaCyc, so a group may be only a fragment of its pathway.

1. N-Acetylneuraminate pyruvate-lyase (ACNPLYS), EC 2.5.1.56
   N-Acetyl-D-mannosamine + H2O + Phosphoenolpyruvate <-> N-Acetylneuraminate + Phosphate  (cytosol)

2. Murein D,D-carboxypeptidase (murein5p4p) (periplasm) (MDDCP4pp), EC 3.4.16.4
   H2O + Two linked disacharide pentapeptide and tetrapeptide murein units (uncrosslinked, middle of chain) -> D-Alanine + Two linked disacharide tetrapeptide murein units (uncrosslinked, middle of chain)  (periplasm)

3. Murein L,D-carboxypeptidase (murein4p4p) (periplasm) (MLDCP1Bpp), EC 3.4.17.13
   H2O + Two linked disacharide tetrapeptide murein units (uncrosslinked, middle of chain) -> D-Alanine + Two linked disacharide tetrapeptide and tripeptide murein units (uncrosslinked, middle of chain)  (periplasm)

4. Murein L,D-carboxypeptidase (murein4p3p) (periplasm) (MLDCP2Bpp), EC 3.4.17.13
   H2O + Two linked disacharide tetrapeptide and tripeptide murein units (uncrosslinked, middle of chain) -> D-Alanine + Two linked disacharide tripeptide murein units (uncrosslinked, middle of chain)  (periplasm)

5. Murein D,D-carboxypeptidase (murein5p3p) (periplasm) (MDDCP5pp), EC 3.4.16.4
   H2O + Two linked disacharide pentapeptide and tripeptide murein units (uncrosslinked, middle of chain) -> D-Alanine + Two linked disacharide tetrapeptide and tripeptide murein units (uncrosslinked, middle of chain)  (periplasm)

6. Murein polymerizing transglycosylase (MPTG)
   2 Undecaprenyl-diphospho-N-acetylmuramoyl-(N-acetylglucosamine)-L-ala-D-glu-meso-2,6-diaminopimeloyl-D-ala-D-ala [cytosol] -> 2 H+ [cytosol] + Two linked disacharide pentapeptide murein units (uncrosslinked, middle of chain) [periplasm] + 2 Undecaprenyl diphosphate [cytosol]
   Genes: k141_102_108 or k141_225_62 or k141_275_15 or (k141_102_108 and k141_225_62) or (k141_225_58 and k141_225_62) or (k141_225_62 and k141_275_15)

7. Murein crosslinking transpeptidase 1A:(A2pm->D-ala) (periplasm) (MCTP1App)
   Two linked disacharide pentapeptide murein units (uncrosslinked, middle of chain) -> D-Alanine + Two disacharide linked murein units, pentapeptide crosslinked tetrapeptide (A2pm->D-ala) (middle of chain)  (periplasm)
   Genes: k141_102_108 or k141_225_58 or k141_275_15 or k141_372_259

8. Murein crosslinking transpeptidase 1B:(A2pm->A2pm) (periplasm) (MCTP1Bpp)
   Two linked disacharide pentapeptide murein units (uncrosslinked, middle of chain) -> D-Alanyl-D-alanine + Two disacharide linked murein units, pentapeptide corsslinked tripeptide (A2pm->A2pm) (middle of chain)  (periplasm)
   Genes: k141_102_108 or k141_225_58 or k141_275_15 or k141_372_259

9. Murein polymerizing transglycosylase 2 (three linked units) (MPTG2)
   Two linked disacharide pentapeptide murein units (uncrosslinked, middle of chain) [periplasm] + Undecaprenyl-diphospho-N-acetylmuramoyl-(N-acetylglucosamine)-L-ala-D-glu-meso-2,6-diaminopimeloyl-D-ala-D-ala [cytosol] -> H+ [cytosol] + Three linked disacharide pentapeptide murein units (uncrosslinked, middle of chain) [periplasm] + Undecaprenyl diphosphate [cytosol]
   Genes: k141_102_108 or k141_225_62 or k141_275_15 or (k141_102_108 and k141_225_62) or (k141_225_58 and k141_225_62) or (k141_225_62 and k141_275_15)

10. Murein crosslinking transpeptidase 1A:(A2pm->D-ala) (periplasm) (MCTP2App)
   Three linked disacharide pentapeptide murein units (uncrosslinked, middle of chain) -> 2 D-Alanine + Three disacharide linked murein units (pentapeptide crosslinked tetrapeptide (A2pm->D-ala) tetrapeptide corsslinked tetrapeptide (A2pm->D-ala)) (middle of chain)  (periplasm)
   Genes: k141_102_108 or k141_225_58 or k141_275_15 or k141_372_259

11. Murein D,D-carboxypeptidase (murein5px4px4p) (periplasm) (MDDCP2pp), EC 3.4.16.4
   H2O + Three disacharide linked murein units (pentapeptide crosslinked tetrapeptide (A2pm->D-ala) tetrapeptide corsslinked tetrapeptide (A2pm->D-ala)) (middle of chain) -> D-Alanine + Three disacharide linked murein units (tetrapeptide crosslinked tetrapeptide (A2pm->D-ala) & tetrapeptide corsslinked tetrapeptide (A2pm->D-ala)) (middle of chain)  (periplasm)